# 2-Oxocarboxylic acid metabolism - Candidatus Zinderia insecticola
KEGG pathway zin01210
Organism: Candidatus Zinderia insecticola (Prokaryotes > Bacteria > Betaproteobacteria > Zinderia)
Projected from a reference pathway through KEGG orthologs, so not all of it need apply to this organism.
Only part of this genome's gene assignments is listed here.
Class: Pathway map

Reactions:
2-Oxoglutarate => Succinyl-CoA. 2-Oxoglutarate + CoA + NAD+ <=> Succinyl-CoA + CO2 + NADH + H+ (R08549, EC 1.2.1.105). Catalysed by 2-oxoglutarate dehydrogenase E1 component: sucA (ZICARI_163); dihydrolipoyl dehydrogenase: lpd (ZICARI_165); 2-oxoglutarate dehydrogenase E2 component (dihydrolipoamide succinyltransferase): sucB (ZICARI_164).
2-Oxoadipate => Glutaryl-CoA. 2-Oxoadipate + CoA + NAD+ <=> Glutaryl-CoA + CO2 + NADH + H+ (R01933, EC 1.2.1.-). Catalysed by dihydrolipoyl dehydrogenase: lpd; 2-oxoglutarate dehydrogenase E2 component (dihydrolipoamide succinyltransferase): sucB.
Pyruvate => Acetyl-CoA. Pyruvate + CoA + NAD+ <=> Acetyl-CoA + CO2 + NADH + H+ (R00209, EC 1.2.1.104). Catalysed by dihydrolipoyl dehydrogenase: lpd.
3-Methyl-2-oxobutanoic acid => 2-Methylpropanoyl-CoA. 3-Methyl-2-oxobutanoic acid + CoA + NAD+ <=> 2-Methylpropanoyl-CoA + CO2 + NADH + H+ (R01210, EC 1.2.1.25). Catalysed by dihydrolipoyl dehydrogenase: lpd.
(S)-3-Methyl-2-oxopentanoic acid => (S)-2-Methylbutanoyl-CoA. (S)-3-Methyl-2-oxopentanoic acid + CoA + NAD+ <=> (S)-2-Methylbutanoyl-CoA + CO2 + NADH + H+ (R03171, EC 1.2.1.25). Catalysed by dihydrolipoyl dehydrogenase: lpd.
4-Methyl-2-oxopentanoate => 3-Methylbutanoyl-CoA. 4-Methyl-2-oxopentanoate + CoA + NAD+ <=> 3-Methylbutanoyl-CoA + CO2 + NADH + H+ (R01651, EC 1.2.1.25). Catalysed by dihydrolipoyl dehydrogenase: lpd.
